Model Exported from COBRA Toolbox (hongzhonglu/yeast_GEM_multi_omics_analysis): Inositol phosphate metabolism
Organism: Saccharomyces cerevisiae S288C
95 reactions and 16 genes.

reaction | equation | compartment | EC | gene rule | PMID
r_0073: 4PP-IP5 depyrophosphorylation to IP6 | 4-diphospho-1D-myo-inositol pentakisphosphate + H2O => H+ + myo-inositol hexakisphosphate + phosphate | cytoplasm | - | VIP1 [YLR410W] or DDP1 [YOR163W] | -
r_0082: 5-diphosphoinositol-1,2,3,4,6-pentakisphosphate diphosphohydrolase | 5-diphospho-1D-myo-inositol pentakisphosphate + H2O => H+ + myo-inositol hexakisphosphate + phosphate | cytoplasm | - | DDP1 [YOR163W] | -
r_0092: 6PP-IP5 depyrophosphorylation to IP6 | 6-diphospho-1D-myo-inositol pentakisphosphate + H2O => H+ + myo-inositol hexakisphosphate + phosphate | cytoplasm | - | VIP1 [YLR410W] or DDP1 [YOR163W] | -
r_0357: diphosphoinositol-1,3,4,6-tetrakisphosphate diphosphohydrolase | 5,6-bis(diphospho)-1D-myo-inositol tetrakisphosphate + 3 H2O => 3 H+ + myo-inositol 1,3,4,5,6-pentakisphosphate + 3 phosphate | cytoplasm | - | DDP1 [YOR163W] | -
r_0758: myo-inositol-1-phosphate synthase | D-glucose 6-phosphate => 1D-myo-inositol 1-phosphate | cytoplasm | - | INO1 [YJL153C] | -
r_0757: myo-inositol 1-phosphatase | 1D-myo-inositol 1-phosphate + H2O => myo-inositol + phosphate | cytoplasm | - | INM2 [YDR287W] or INM1 [YHR046C] | -
r_2455: PI synthase (1-16:1, 2-16:1), ER membrane | CDP-diacylglycerol (1-16:1, 2-16:1) + myo-inositol => 2 H+ + CMP + 1-phosphatidyl-1D-myo-inositol (1-16:1, 2-16:1) | cytoplasm | - | PIS1 [YPR113W] | -
r_2820: phosphatidylinositol 4-kinase (1-16:0, 2-16:1), cell envelope | H+ + ATP + 1-phosphatidyl-1D-myo-inositol (1-16:0, 2-16:1) => ADP + 1-phosphatidyl-1D-myo-inositol 4-phosphate (1-16:0, 2-16:1) | cytoplasm | - | LSB6 [YJL100W] or STT4 [YLR305C] | -
r_2868: PI 4-P 5-kinase (1-16:0, 2-16:1), cell envelope | H+ + ATP + 1-phosphatidyl-1D-myo-inositol 4-phosphate (1-16:0, 2-16:1) => ADP + 1-phosphatidyl-1D-myo-inositol 4,5-bisphosphate (1-16:0, 2-16:1) | cytoplasm | - | MSS4 [YDR208W] | -
r_3192: PI 4,5-P2 phosphatase (1-16:0, 2-16:1), cell envelope | 1-phosphatidyl-1D-myo-inositol 4,5-bisphosphate (1-16:0, 2-16:1) + H2O => 2 H+ + 1-phosphatidyl-1D-myo-inositol 4-phosphate (1-16:0, 2-16:1) + phosphate | cytoplasm | - | INP51 [YIL002C] or INP52 [YNL106C] or INP53 [YOR109W] | -
r_2821: phosphatidylinositol 4-kinase (1-16:1, 2-16:1), cell envelope | H+ + ATP + 1-phosphatidyl-1D-myo-inositol (1-16:1, 2-16:1) => ADP + 1-phosphatidyl-1D-myo-inositol 4-phosphate (1-16:1, 2-16:1) | cytoplasm | - | LSB6 [YJL100W] or STT4 [YLR305C] | -
r_2869: PI 4-P 5-kinase (1-16:1, 2-16:1), cell envelope | H+ + ATP + 1-phosphatidyl-1D-myo-inositol 4-phosphate (1-16:1, 2-16:1) => ADP + 1-phosphatidyl-1D-myo-inositol 4,5-bisphosphate (1-16:1, 2-16:1) | cytoplasm | - | MSS4 [YDR208W] | -
r_3193: PI 4,5-P2 phosphatase (1-16:1, 2-16:1), cell envelope | 1-phosphatidyl-1D-myo-inositol 4,5-bisphosphate (1-16:1, 2-16:1) + H2O => 2 H+ + 1-phosphatidyl-1D-myo-inositol 4-phosphate (1-16:1, 2-16:1) + phosphate | cytoplasm | - | INP51 [YIL002C] or INP52 [YNL106C] or INP53 [YOR109W] | -
r_2822: phosphatidylinositol 4-kinase (1-18:0, 2-16:1), cell envelope | H+ + ATP + 1-phosphatidyl-1D-myo-inositol (1-18:0, 2-16:1) => ADP + 1-phosphatidyl-1D-myo-inositol 4-phosphate (1-18:0, 2-16:1) | cytoplasm | - | LSB6 [YJL100W] or STT4 [YLR305C] | -
r_2870: PI 4-P 5-kinase (1-18:0, 2-16:1), cell envelope | H+ + ATP + 1-phosphatidyl-1D-myo-inositol 4-phosphate (1-18:0, 2-16:1) => ADP + 1-phosphatidyl-1D-myo-inositol 4,5-bisphosphate (1-18:0, 2-16:1) | cytoplasm | - | MSS4 [YDR208W] | -
r_3194: PI 4,5-P2 phosphatase (1-18:0, 2-16:1), cell envelope | 1-phosphatidyl-1D-myo-inositol 4,5-bisphosphate (1-18:0, 2-16:1) + H2O => 2 H+ + 1-phosphatidyl-1D-myo-inositol 4-phosphate (1-18:0, 2-16:1) + phosphate | cytoplasm | - | INP51 [YIL002C] or INP52 [YNL106C] or INP53 [YOR109W] | -
r_2823: phosphatidylinositol 4-kinase (1-18:1, 2-16:1), cell envelope | H+ + ATP + 1-phosphatidyl-1D-myo-inositol (1-18:1, 2-16:1) => ADP + 1-phosphatidyl-1D-myo-inositol 4-phosphate (1-18:1, 2-16:1) | cytoplasm | - | LSB6 [YJL100W] or STT4 [YLR305C] | -
r_2871: PI 4-P 5-kinase (1-18:1, 2-16:1), cell envelope | H+ + ATP + 1-phosphatidyl-1D-myo-inositol 4-phosphate (1-18:1, 2-16:1) => ADP + 1-phosphatidyl-1D-myo-inositol 4,5-bisphosphate (1-18:1, 2-16:1) | cytoplasm | - | MSS4 [YDR208W] | -
r_3195: PI 4,5-P2 phosphatase (1-18:1, 2-16:1), cell envelope | 1-phosphatidyl-1D-myo-inositol 4,5-bisphosphate (1-18:1, 2-16:1) + H2O => 2 H+ + 1-phosphatidyl-1D-myo-inositol 4-phosphate (1-18:1, 2-16:1) + phosphate | cytoplasm | - | INP51 [YIL002C] or INP52 [YNL106C] or INP53 [YOR109W] | -
r_2824: phosphatidylinositol 4-kinase (1-16:0, 2-18:1), cell envelope | H+ + ATP + 1-phosphatidyl-1D-myo-inositol (1-16:0, 2-18:1) => ADP + 1-phosphatidyl-1D-myo-inositol 4-phosphate (1-16:0, 2-18:1) | cytoplasm | - | LSB6 [YJL100W] or STT4 [YLR305C] | -
r_2872: PI 4-P 5-kinase (1-16:0, 2-18:1), cell envelope | H+ + ATP + 1-phosphatidyl-1D-myo-inositol 4-phosphate (1-16:0, 2-18:1) => ADP + 1-phosphatidyl-1D-myo-inositol 4,5-bisphosphate (1-16:0, 2-18:1) | cytoplasm | - | MSS4 [YDR208W] | -
r_3196: PI 4,5-P2 phosphatase (1-16:0, 2-18:1), cell envelope | 1-phosphatidyl-1D-myo-inositol 4,5-bisphosphate (1-16:0, 2-18:1) + H2O => 2 H+ + 1-phosphatidyl-1D-myo-inositol 4-phosphate (1-16:0, 2-18:1) + phosphate | cytoplasm | - | INP51 [YIL002C] or INP52 [YNL106C] or INP53 [YOR109W] | -
r_2825: phosphatidylinositol 4-kinase (1-16:1, 2-18:1), cell envelope | H+ + ATP + 1-phosphatidyl-1D-myo-inositol (1-16:1, 2-18:1) => ADP + 1-phosphatidyl-1D-myo-inositol 4-phosphate (1-16:1, 2-18:1) | cytoplasm | - | LSB6 [YJL100W] or STT4 [YLR305C] | -
r_2873: PI 4-P 5-kinase (1-16:1, 2-18:1), cell envelope | H+ + ATP + 1-phosphatidyl-1D-myo-inositol 4-phosphate (1-16:1, 2-18:1) => ADP + 1-phosphatidyl-1D-myo-inositol 4,5-bisphosphate (1-16:1, 2-18:1) | cytoplasm | - | MSS4 [YDR208W] | -
r_3197: PI 4,5-P2 phosphatase (1-16:1, 2-18:1), cell envelope | 1-phosphatidyl-1D-myo-inositol 4,5-bisphosphate (1-16:1, 2-18:1) + H2O => 2 H+ + 1-phosphatidyl-1D-myo-inositol 4-phosphate (1-16:1, 2-18:1) + phosphate | cytoplasm | - | INP51 [YIL002C] or INP52 [YNL106C] or INP53 [YOR109W] | -
r_2826: phosphatidylinositol 4-kinase (1-18:0, 2-18:1), cell envelope | H+ + ATP + 1-phosphatidyl-1D-myo-inositol (1-18:0, 2-18:1) => ADP + 1-phosphatidyl-1D-myo-inositol 4-phosphate (1-18:0, 2-18:1) | cytoplasm | - | LSB6 [YJL100W] or STT4 [YLR305C] | -
r_2874: PI 4-P 5-kinase (1-18:0, 2-18:1), cell envelope | H+ + ATP + 1-phosphatidyl-1D-myo-inositol 4-phosphate (1-18:0, 2-18:1) => ADP + 1-phosphatidyl-1D-myo-inositol 4,5-bisphosphate (1-18:0, 2-18:1) | cytoplasm | - | MSS4 [YDR208W] | -
r_3198: PI 4,5-P2 phosphatase (1-18:0, 2-18:1), cell envelope | 1-phosphatidyl-1D-myo-inositol 4,5-bisphosphate (1-18:0, 2-18:1) + H2O => 2 H+ + 1-phosphatidyl-1D-myo-inositol 4-phosphate (1-18:0, 2-18:1) + phosphate | cytoplasm | - | INP51 [YIL002C] or INP52 [YNL106C] or INP53 [YOR109W] | -
r_2827: phosphatidylinositol 4-kinase (1-18:1, 2-18:1), cell envelope | H+ + ATP + 1-phosphatidyl-1D-myo-inositol (1-18:1, 2-18:1) => ADP + 1-phosphatidyl-1D-myo-inositol 4-phosphate (1-18:1, 2-18:1) | cytoplasm | - | LSB6 [YJL100W] or STT4 [YLR305C] | -
r_2875: PI 4-P 5-kinase (1-18:1, 2-18:1), cell envelope | H+ + ATP + 1-phosphatidyl-1D-myo-inositol 4-phosphate (1-18:1, 2-18:1) => ADP + 1-phosphatidyl-1D-myo-inositol 4,5-bisphosphate (1-18:1, 2-18:1) | cytoplasm | - | MSS4 [YDR208W] | -
r_3199: PI 4,5-P2 phosphatase (1-18:1, 2-18:1), cell envelope | 1-phosphatidyl-1D-myo-inositol 4,5-bisphosphate (1-18:1, 2-18:1) + H2O => 2 H+ + 1-phosphatidyl-1D-myo-inositol 4-phosphate (1-18:1, 2-18:1) + phosphate | cytoplasm | - | INP51 [YIL002C] or INP52 [YNL106C] or INP53 [YOR109W] | -
r_2828: phosphatidylinositol 4-kinase (1-16:0, 2-16:1), vacuolar membrane | H+ + 1-phosphatidyl-1D-myo-inositol (1-16:0, 2-16:1) + ATP => ADP + 1-phosphatidyl-1D-myo-inositol 4-phosphate (1-16:0, 2-16:1) | cytoplasm | - | LSB6 [YJL100W] | -
r_2829: phosphatidylinositol 4-kinase (1-16:1, 2-16:1), vacuolar membrane | H+ + ATP + 1-phosphatidyl-1D-myo-inositol (1-16:1, 2-16:1) => ADP + 1-phosphatidyl-1D-myo-inositol 4-phosphate (1-16:1, 2-16:1) | cytoplasm | - | LSB6 [YJL100W] | -
r_2830: phosphatidylinositol 4-kinase (1-18:0, 2-16:1), vacuolar membrane | H+ + ATP + 1-phosphatidyl-1D-myo-inositol (1-18:0, 2-16:1) => ADP + 1-phosphatidyl-1D-myo-inositol 4-phosphate (1-18:0, 2-16:1) | cytoplasm | - | LSB6 [YJL100W] | -
r_2831: phosphatidylinositol 4-kinase (1-18:1, 2-16:1), vacuolar membrane | H+ + ATP + 1-phosphatidyl-1D-myo-inositol (1-18:1, 2-16:1) => ADP + 1-phosphatidyl-1D-myo-inositol 4-phosphate (1-18:1, 2-16:1) | cytoplasm | - | LSB6 [YJL100W] | -
r_2832: phosphatidylinositol 4-kinase (1-16:0, 2-18:1), vacuolar membrane | H+ + ATP + 1-phosphatidyl-1D-myo-inositol (1-16:0, 2-18:1) => ADP + 1-phosphatidyl-1D-myo-inositol 4-phosphate (1-16:0, 2-18:1) | cytoplasm | - | LSB6 [YJL100W] | -
r_2833: phosphatidylinositol 4-kinase (1-16:1, 2-18:1), vacuolar membrane | H+ + ATP + 1-phosphatidyl-1D-myo-inositol (1-16:1, 2-18:1) => ADP + 1-phosphatidyl-1D-myo-inositol 4-phosphate (1-16:1, 2-18:1) | cytoplasm | - | LSB6 [YJL100W] | -
r_2834: phosphatidylinositol 4-kinase (1-18:0, 2-18:1), vacuolar membrane | H+ + ATP + 1-phosphatidyl-1D-myo-inositol (1-18:0, 2-18:1) => ADP + 1-phosphatidyl-1D-myo-inositol 4-phosphate (1-18:0, 2-18:1) | cytoplasm | - | LSB6 [YJL100W] | -
r_2835: phosphatidylinositol 4-kinase (1-18:1, 2-18:1), vacuolar membrane | H+ + ATP + 1-phosphatidyl-1D-myo-inositol (1-18:1, 2-18:1) => ADP + 1-phosphatidyl-1D-myo-inositol 4-phosphate (1-18:1, 2-18:1) | cytoplasm | - | LSB6 [YJL100W] | -
r_2860: PI 4-P 5-kinase (1-16:0, 2-16:1), nucleus | ATP + H+ + 1-phosphatidyl-1D-myo-inositol 4-phosphate (1-16:0, 2-16:1) => ADP + 1-phosphatidyl-1D-myo-inositol 4,5-bisphosphate (1-16:0, 2-16:1) | cytoplasm | - | MSS4 [YDR208W] | -
r_3090: PI 4,5-P2 phospholipase C (1-16:0, 2-16:1), nucleus | H2O + 1-phosphatidyl-1D-myo-inositol 4,5-bisphosphate (1-16:0, 2-16:1) => 1D-myo-inositol 1,4,5-trisphosphate + 6 H+ + diglyceride (1-16:0, 2-16:1) | cytoplasm | - | PLC1 [YPL268W] | -
r_2861: PI 4-P 5-kinase (1-16:1, 2-16:1), nucleus | ATP + H+ + 1-phosphatidyl-1D-myo-inositol 4-phosphate (1-16:1, 2-16:1) => ADP + 1-phosphatidyl-1D-myo-inositol 4,5-bisphosphate (1-16:1, 2-16:1) | cytoplasm | - | MSS4 [YDR208W] | -
r_3091: PI 4,5-P2 phospholipase C (1-16:1, 2-16:1), nucleus | H2O + 1-phosphatidyl-1D-myo-inositol 4,5-bisphosphate (1-16:1, 2-16:1) => 1D-myo-inositol 1,4,5-trisphosphate + 6 H+ + diglyceride (1-16:1, 2-16:1) | cytoplasm | - | PLC1 [YPL268W] | -
r_2862: PI 4-P 5-kinase (1-18:0, 2-16:1), nucleus | ATP + H+ + 1-phosphatidyl-1D-myo-inositol 4-phosphate (1-18:0, 2-16:1) => ADP + 1-phosphatidyl-1D-myo-inositol 4,5-bisphosphate (1-18:0, 2-16:1) | cytoplasm | - | MSS4 [YDR208W] | -
r_3092: PI 4,5-P2 phospholipase C (1-18:0, 2-16:1), nucleus | H2O + 1-phosphatidyl-1D-myo-inositol 4,5-bisphosphate (1-18:0, 2-16:1) => 1D-myo-inositol 1,4,5-trisphosphate + 6 H+ + diglyceride (1-18:0, 2-16:1) | cytoplasm | - | PLC1 [YPL268W] | -
r_2863: PI 4-P 5-kinase (1-18:1, 2-16:1), nucleus | ATP + H+ + 1-phosphatidyl-1D-myo-inositol 4-phosphate (1-18:1, 2-16:1) => ADP + 1-phosphatidyl-1D-myo-inositol 4,5-bisphosphate (1-18:1, 2-16:1) | cytoplasm | - | MSS4 [YDR208W] | -
r_3093: PI 4,5-P2 phospholipase C (1-18:1, 2-16:1), nucleus | H2O + 1-phosphatidyl-1D-myo-inositol 4,5-bisphosphate (1-18:1, 2-16:1) => 1D-myo-inositol 1,4,5-trisphosphate + 6 H+ + diglyceride (1-18:1, 2-16:1) | cytoplasm | - | PLC1 [YPL268W] | -
r_2864: PI 4-P 5-kinase (1-16:0, 2-18:1), nucleus | ATP + H+ + 1-phosphatidyl-1D-myo-inositol 4-phosphate (1-16:0, 2-18:1) => ADP + 1-phosphatidyl-1D-myo-inositol 4,5-bisphosphate (1-16:0, 2-18:1) | cytoplasm | - | MSS4 [YDR208W] | -
r_3094: PI 4,5-P2 phospholipase C (1-16:0, 2-18:1), nucleus | H2O + 1-phosphatidyl-1D-myo-inositol 4,5-bisphosphate (1-16:0, 2-18:1) => 1D-myo-inositol 1,4,5-trisphosphate + 6 H+ + diglyceride (1-16:0, 2-18:1) | cytoplasm | - | PLC1 [YPL268W] | -
r_2865: PI 4-P 5-kinase (1-16:1, 2-18:1), nucleus | ATP + H+ + 1-phosphatidyl-1D-myo-inositol 4-phosphate (1-16:1, 2-18:1) => ADP + 1-phosphatidyl-1D-myo-inositol 4,5-bisphosphate (1-16:1, 2-18:1) | cytoplasm | - | MSS4 [YDR208W] | -
r_3095: PI 4,5-P2 phospholipase C (1-16:1, 2-18:1), nucleus | H2O + 1-phosphatidyl-1D-myo-inositol 4,5-bisphosphate (1-16:1, 2-18:1) => 1D-myo-inositol 1,4,5-trisphosphate + 6 H+ + diglyceride (1-16:1, 2-18:1) | cytoplasm | - | PLC1 [YPL268W] | -
r_2866: PI 4-P 5-kinase (1-18:0, 2-18:1), nucleus | ATP + H+ + 1-phosphatidyl-1D-myo-inositol 4-phosphate (1-18:0, 2-18:1) => ADP + 1-phosphatidyl-1D-myo-inositol 4,5-bisphosphate (1-18:0, 2-18:1) | cytoplasm | - | MSS4 [YDR208W] | -
r_3096: PI 4,5-P2 phospholipase C (1-18:0, 2-18:1), nucleus | H2O + 1-phosphatidyl-1D-myo-inositol 4,5-bisphosphate (1-18:0, 2-18:1) => 1D-myo-inositol 1,4,5-trisphosphate + 6 H+ + diglyceride (1-18:0, 2-18:1) | cytoplasm | - | PLC1 [YPL268W] | -
r_2867: PI 4-P 5-kinase (1-18:1, 2-18:1), nucleus | ATP + H+ + 1-phosphatidyl-1D-myo-inositol 4-phosphate (1-18:1, 2-18:1) => ADP + 1-phosphatidyl-1D-myo-inositol 4,5-bisphosphate (1-18:1, 2-18:1) | cytoplasm | - | MSS4 [YDR208W] | -
r_3097: PI 4,5-P2 phospholipase C (1-18:1, 2-18:1), nucleus | H2O + 1-phosphatidyl-1D-myo-inositol 4,5-bisphosphate (1-18:1, 2-18:1) => 1D-myo-inositol 1,4,5-trisphosphate + 6 H+ + diglyceride (1-18:1, 2-18:1) | cytoplasm | - | PLC1 [YPL268W] | -
r_2876: PI 3-P 5-kinase (1-16:0, 2-16:1), vacuolar membrane | H+ + ATP + 1-phosphatidyl-1D-myo-inositol 3-phosphate (1-16:0, 2-16:1) => ADP + 1-phosphatidyl-1D-myo-inositol 3,5-bisphosphate (1-16:0, 2-16:1) | cytoplasm | - | FAB1 [YFR019W] | -
r_2877: PI 3-P 5-kinase (1-16:1, 2-16:1), vacuolar membrane | H+ + ATP + 1-phosphatidyl-1D-myo-inositol 3-phosphate (1-16:1, 2-16:1) => ADP + 1-phosphatidyl-1D-myo-inositol 3,5-bisphosphate (1-16:1, 2-16:1) | cytoplasm | - | FAB1 [YFR019W] | -
r_2878: PI 3-P 5-kinase (1-18:0, 2-16:1), vacuolar membrane | H+ + ATP + 1-phosphatidyl-1D-myo-inositol 3-phosphate (1-18:0, 2-16:1) => ADP + 1-phosphatidyl-1D-myo-inositol 3,5-bisphosphate (1-18:0, 2-16:1) | cytoplasm | - | FAB1 [YFR019W] | -
r_2879: PI 3-P 5-kinase (1-18:1, 2-16:1), vacuolar membrane | H+ + ATP + 1-phosphatidyl-1D-myo-inositol 3-phosphate (1-18:1, 2-16:1) => ADP + 1-phosphatidyl-1D-myo-inositol 3,5-bisphosphate (1-18:1, 2-16:1) | cytoplasm | - | FAB1 [YFR019W] | -
r_2880: PI 3-P 5-kinase (1-16:0, 2-18:1), vacuolar membrane | H+ + ATP + 1-phosphatidyl-1D-myo-inositol 3-phosphate (1-16:0, 2-18:1) => ADP + 1-phosphatidyl-1D-myo-inositol 3,5-bisphosphate (1-16:0, 2-18:1) | cytoplasm | - | FAB1 [YFR019W] | -
r_2881: PI 3-P 5-kinase (1-16:1, 2-18:1), vacuolar membrane | H+ + ATP + 1-phosphatidyl-1D-myo-inositol 3-phosphate (1-16:1, 2-18:1) => ADP + 1-phosphatidyl-1D-myo-inositol 3,5-bisphosphate (1-16:1, 2-18:1) | cytoplasm | - | FAB1 [YFR019W] | -
r_2882: PI 3-P 5-kinase (1-18:0, 2-18:1), vacuolar membrane | H+ + ATP + 1-phosphatidyl-1D-myo-inositol 3-phosphate (1-18:0, 2-18:1) => ADP + 1-phosphatidyl-1D-myo-inositol 3,5-bisphosphate (1-18:0, 2-18:1) | cytoplasm | - | FAB1 [YFR019W] | -
r_2883: PI 3-P 5-kinase (1-18:1, 2-18:1), vacuolar membrane | H+ + ATP + 1-phosphatidyl-1D-myo-inositol 3-phosphate (1-18:1, 2-18:1) => ADP + 1-phosphatidyl-1D-myo-inositol 3,5-bisphosphate (1-18:1, 2-18:1) | cytoplasm | - | FAB1 [YFR019W] | -
r_3082: PI 4,5-P2 phospholipase C (1-16:0, 2-16:1), cytoplasm | H2O + 1-phosphatidyl-1D-myo-inositol 4,5-bisphosphate (1-16:0, 2-16:1) => 6 H+ + diglyceride (1-16:0, 2-16:1) + 1D-myo-inositol 1,4,5-trisphosphate | cytoplasm | - | PLC1 [YPL268W] | -
r_3083: PI 4,5-P2 phospholipase C (1-16:1, 2-16:1), cytoplasm | H2O + 1-phosphatidyl-1D-myo-inositol 4,5-bisphosphate (1-16:1, 2-16:1) => 6 H+ + 1D-myo-inositol 1,4,5-trisphosphate + diglyceride (1-16:1, 2-16:1) | cytoplasm | - | PLC1 [YPL268W] | -
r_3084: PI 4,5-P2 phospholipase C (1-18:0, 2-16:1), cytoplasm | H2O + 1-phosphatidyl-1D-myo-inositol 4,5-bisphosphate (1-18:0, 2-16:1) => 6 H+ + 1D-myo-inositol 1,4,5-trisphosphate + diglyceride (1-18:0, 2-16:1) | cytoplasm | - | PLC1 [YPL268W] | -
r_3085: PI 4,5-P2 phospholipase C (1-18:1, 2-16:1), cytoplasm | H2O + 1-phosphatidyl-1D-myo-inositol 4,5-bisphosphate (1-18:1, 2-16:1) => 6 H+ + 1D-myo-inositol 1,4,5-trisphosphate + diglyceride (1-18:1, 2-16:1) | cytoplasm | - | PLC1 [YPL268W] | -
r_3086: PI 4,5-P2 phospholipase C (1-16:0, 2-18:1), cytoplasm | H2O + 1-phosphatidyl-1D-myo-inositol 4,5-bisphosphate (1-16:0, 2-18:1) => 6 H+ + 1D-myo-inositol 1,4,5-trisphosphate + diglyceride (1-16:0, 2-18:1) | cytoplasm | - | PLC1 [YPL268W] | -
r_3087: PI 4,5-P2 phospholipase C (1-16:1, 2-18:1), cytoplasm | H2O + 1-phosphatidyl-1D-myo-inositol 4,5-bisphosphate (1-16:1, 2-18:1) => 6 H+ + 1D-myo-inositol 1,4,5-trisphosphate + diglyceride (1-16:1, 2-18:1) | cytoplasm | - | PLC1 [YPL268W] | -
r_3088: PI 4,5-P2 phospholipase C (1-18:0, 2-18:1), cytoplasm | H2O + 1-phosphatidyl-1D-myo-inositol 4,5-bisphosphate (1-18:0, 2-18:1) => 6 H+ + 1D-myo-inositol 1,4,5-trisphosphate + diglyceride (1-18:0, 2-18:1) | cytoplasm | - | PLC1 [YPL268W] | -
r_3089: PI 4,5-P2 phospholipase C (1-18:1, 2-18:1), cytoplasm | H2O + 1-phosphatidyl-1D-myo-inositol 4,5-bisphosphate (1-18:1, 2-18:1) => 6 H+ + 1D-myo-inositol 1,4,5-trisphosphate + diglyceride (1-18:1, 2-18:1) | cytoplasm | - | PLC1 [YPL268W] | -
r_3120: PI 3-P phosphatase (1-16:0, 2-16:1), cytoplasm | H2O + 1-phosphatidyl-1D-myo-inositol 3-phosphate (1-16:0, 2-16:1) => 2 H+ + phosphate + 1-phosphatidyl-1D-myo-inositol (1-16:0, 2-16:1) | cytoplasm | - | YMR1 [YJR110W] or INP52 [YNL106C] or INP53 [YOR109W] | -
r_3121: PI 3-P phosphatase (1-16:1, 2-16:1), cytoplasm | H2O + 1-phosphatidyl-1D-myo-inositol 3-phosphate (1-16:1, 2-16:1) => 2 H+ + phosphate + 1-phosphatidyl-1D-myo-inositol (1-16:1, 2-16:1) | cytoplasm | - | YMR1 [YJR110W] or INP52 [YNL106C] or INP53 [YOR109W] | -
r_3122: PI 3-P phosphatase (1-18:0, 2-16:1), cytoplasm | H2O + 1-phosphatidyl-1D-myo-inositol 3-phosphate (1-18:0, 2-16:1) => 2 H+ + phosphate + 1-phosphatidyl-1D-myo-inositol (1-18:0, 2-16:1) | cytoplasm | - | YMR1 [YJR110W] or INP52 [YNL106C] or INP53 [YOR109W] | -
r_3123: PI 3-P phosphatase (1-18:1, 2-16:1), cytoplasm | H2O + 1-phosphatidyl-1D-myo-inositol 3-phosphate (1-18:1, 2-16:1) => 2 H+ + phosphate + 1-phosphatidyl-1D-myo-inositol (1-18:1, 2-16:1) | cytoplasm | - | YMR1 [YJR110W] or INP52 [YNL106C] or INP53 [YOR109W] | -
r_3124: PI 3-P phosphatase (1-16:0, 2-18:1), cytoplasm | H2O + 1-phosphatidyl-1D-myo-inositol 3-phosphate (1-16:0, 2-18:1) => 2 H+ + phosphate + 1-phosphatidyl-1D-myo-inositol (1-16:0, 2-18:1) | cytoplasm | - | YMR1 [YJR110W] or INP52 [YNL106C] or INP53 [YOR109W] | -
r_3125: PI 3-P phosphatase (1-16:1, 2-18:1), cytoplasm | H2O + 1-phosphatidyl-1D-myo-inositol 3-phosphate (1-16:1, 2-18:1) => 2 H+ + phosphate + 1-phosphatidyl-1D-myo-inositol (1-16:1, 2-18:1) | cytoplasm | - | YMR1 [YJR110W] or INP52 [YNL106C] or INP53 [YOR109W] | -
r_3126: PI 3-P phosphatase (1-18:0, 2-18:1), cytoplasm | H2O + 1-phosphatidyl-1D-myo-inositol 3-phosphate (1-18:0, 2-18:1) => 2 H+ + phosphate + 1-phosphatidyl-1D-myo-inositol (1-18:0, 2-18:1) | cytoplasm | - | YMR1 [YJR110W] or INP52 [YNL106C] or INP53 [YOR109W] | -
r_3127: PI 3-P phosphatase (1-18:1, 2-18:1), cytoplasm | H2O + 1-phosphatidyl-1D-myo-inositol 3-phosphate (1-18:1, 2-18:1) => 2 H+ + phosphate + 1-phosphatidyl-1D-myo-inositol (1-18:1, 2-18:1) | cytoplasm | - | YMR1 [YJR110W] or INP52 [YNL106C] or INP53 [YOR109W] | -
r_3200: PI 4,5-P2 phosphatase (1-16:0, 2-16:1), cytoplasm | H2O + 1-phosphatidyl-1D-myo-inositol 4,5-bisphosphate (1-16:0, 2-16:1) => 2 H+ + phosphate + 1-phosphatidyl-1D-myo-inositol 4-phosphate (1-16:0, 2-16:1) | cytoplasm | - | INP51 [YIL002C] or INP52 [YNL106C] or INP53 [YOR109W] | -
r_3201: PI 4,5-P2 phosphatase (1-16:1, 2-16:1), cytoplasm | H2O + 1-phosphatidyl-1D-myo-inositol 4,5-bisphosphate (1-16:1, 2-16:1) => 2 H+ + phosphate + 1-phosphatidyl-1D-myo-inositol 4-phosphate (1-16:1, 2-16:1) | cytoplasm | - | INP51 [YIL002C] or INP52 [YNL106C] or INP53 [YOR109W] | -
r_3202: PI 4,5-P2 phosphatase (1-18:0, 2-16:1), cytoplasm | H2O + 1-phosphatidyl-1D-myo-inositol 4,5-bisphosphate (1-18:0, 2-16:1) => 2 H+ + phosphate + 1-phosphatidyl-1D-myo-inositol 4-phosphate (1-18:0, 2-16:1) | cytoplasm | - | INP51 [YIL002C] or INP52 [YNL106C] or INP53 [YOR109W] | -
r_3203: PI 4,5-P2 phosphatase (1-18:1, 2-16:1), cytoplasm | H2O + 1-phosphatidyl-1D-myo-inositol 4,5-bisphosphate (1-18:1, 2-16:1) => 2 H+ + phosphate + 1-phosphatidyl-1D-myo-inositol 4-phosphate (1-18:1, 2-16:1) | cytoplasm | - | INP51 [YIL002C] or INP52 [YNL106C] or INP53 [YOR109W] | -
r_3204: PI 4,5-P2 phosphatase (1-16:0, 2-18:1), cytoplasm | H2O + 1-phosphatidyl-1D-myo-inositol 4,5-bisphosphate (1-16:0, 2-18:1) => 2 H+ + phosphate + 1-phosphatidyl-1D-myo-inositol 4-phosphate (1-16:0, 2-18:1) | cytoplasm | - | INP51 [YIL002C] or INP52 [YNL106C] or INP53 [YOR109W] | -
r_3205: PI 4,5-P2 phosphatase (1-16:1, 2-18:1), cytoplasm | H2O + 1-phosphatidyl-1D-myo-inositol 4,5-bisphosphate (1-16:1, 2-18:1) => 2 H+ + phosphate + 1-phosphatidyl-1D-myo-inositol 4-phosphate (1-16:1, 2-18:1) | cytoplasm | - | INP51 [YIL002C] or INP52 [YNL106C] or INP53 [YOR109W] | -
r_3206: PI 4,5-P2 phosphatase (1-18:0, 2-18:1), cytoplasm | H2O + 1-phosphatidyl-1D-myo-inositol 4,5-bisphosphate (1-18:0, 2-18:1) => 2 H+ + phosphate + 1-phosphatidyl-1D-myo-inositol 4-phosphate (1-18:0, 2-18:1) | cytoplasm | - | INP51 [YIL002C] or INP52 [YNL106C] or INP53 [YOR109W] | -
r_3207: PI 4,5-P2 phosphatase (1-18:1, 2-18:1), cytoplasm | H2O + 1-phosphatidyl-1D-myo-inositol 4,5-bisphosphate (1-18:1, 2-18:1) => 2 H+ + phosphate + 1-phosphatidyl-1D-myo-inositol 4-phosphate (1-18:1, 2-18:1) | cytoplasm | - | INP51 [YIL002C] or INP52 [YNL106C] or INP53 [YOR109W] | -
r_3208: PI 4,5-P2 phosphatase (1-16:0, 2-16:1), ER membrane | H2O + 1-phosphatidyl-1D-myo-inositol 4,5-bisphosphate (1-16:0, 2-16:1) => 2 H+ + phosphate + 1-phosphatidyl-1D-myo-inositol 4-phosphate (1-16:0, 2-16:1) | cytoplasm | - | INP54 [YOL065C] | -
r_3209: PI 4,5-P2 phosphatase (1-16:1, 2-16:1), ER membrane | H2O + 1-phosphatidyl-1D-myo-inositol 4,5-bisphosphate (1-16:1, 2-16:1) => 2 H+ + phosphate + 1-phosphatidyl-1D-myo-inositol 4-phosphate (1-16:1, 2-16:1) | cytoplasm | - | INP54 [YOL065C] | -
r_3210: PI 4,5-P2 phosphatase (1-18:0, 2-16:1), ER membrane | H2O + 1-phosphatidyl-1D-myo-inositol 4,5-bisphosphate (1-18:0, 2-16:1) => 2 H+ + phosphate + 1-phosphatidyl-1D-myo-inositol 4-phosphate (1-18:0, 2-16:1) | cytoplasm | - | INP54 [YOL065C] | -
r_3211: PI 4,5-P2 phosphatase (1-18:1, 2-16:1), ER membrane | H2O + 1-phosphatidyl-1D-myo-inositol 4,5-bisphosphate (1-18:1, 2-16:1) => 2 H+ + phosphate + 1-phosphatidyl-1D-myo-inositol 4-phosphate (1-18:1, 2-16:1) | cytoplasm | - | INP54 [YOL065C] | -
r_3212: PI 4,5-P2 phosphatase (1-16:0, 2-18:1), ER membrane | H2O + 1-phosphatidyl-1D-myo-inositol 4,5-bisphosphate (1-16:0, 2-18:1) => 2 H+ + phosphate + 1-phosphatidyl-1D-myo-inositol 4-phosphate (1-16:0, 2-18:1) | cytoplasm | - | INP54 [YOL065C] | -
r_3213: PI 4,5-P2 phosphatase (1-16:1, 2-18:1), ER membrane | H2O + 1-phosphatidyl-1D-myo-inositol 4,5-bisphosphate (1-16:1, 2-18:1) => 2 H+ + phosphate + 1-phosphatidyl-1D-myo-inositol 4-phosphate (1-16:1, 2-18:1) | cytoplasm | - | INP54 [YOL065C] | -
r_3214: PI 4,5-P2 phosphatase (1-18:0, 2-18:1), ER membrane | H2O + 1-phosphatidyl-1D-myo-inositol 4,5-bisphosphate (1-18:0, 2-18:1) => 2 H+ + phosphate + 1-phosphatidyl-1D-myo-inositol 4-phosphate (1-18:0, 2-18:1) | cytoplasm | - | INP54 [YOL065C] | -
r_3215: PI 4,5-P2 phosphatase (1-18:1, 2-18:1), ER membrane | H2O + 1-phosphatidyl-1D-myo-inositol 4,5-bisphosphate (1-18:1, 2-18:1) => 2 H+ + phosphate + 1-phosphatidyl-1D-myo-inositol 4-phosphate (1-18:1, 2-18:1) | cytoplasm | - | INP54 [YOL065C] | -